# De Novo Triacylglycerol Biosynthesis TG(22:1(13Z)/20:4(5Z,8Z,11Z,14Z)/22:5(7Z,10Z,13Z,16Z,19Z)) (SMP0023649, PW024524)

Organism: Homo sapiens
Category: Metabolic

## Summary
A triglyceride (TG, triacylglycerol, TAG, or triacylglyceride) is an ester derived from glycerol and three fatty acids. Triglycerides are the main constituents of body fat in humans and other animals, as well as vegetable fat. They are also present in the blood to enable the bidirectional transference of adipose fat and blood glucose from the liver, and are a major component of human skin oils. (Wikipedia) De novo biosynthesis of triglycerides is also known as the phosphatidic acid pathway, and it is mainly associated with the liver and adipose tissue. All membrane-localized enzymes are coloured dark green in the image. First, dihydroxyacetone phosphate (or glycerone phosphate) from glycolysis is used by the cytosolic enzyme glycerol-3-phosphate dehydrogenase [NAD(+)] to synthesize sn-glycerol 3-phosphate. Second, the mitochondrial outer membrane enzyme glycerol-3-phosphate acyltransferase esterifies an acyl-group to the sn-1 position of sn-glycerol 3-phosphate to form 1-acyl-sn-glycerol 3-phosphate (lysophosphatidic acid or LPA). The next three steps are localized to the endoplasmic reticulum membrane. The enzyme 1-acyl-sn-glycerol-3-phosphate acyltransferase converts LPA into phosphatidic acid (1,2-diacyl-sn-glycerol 3-phosphate) by esterifying an acyl-group to the sn-2 position of the glycerol backbone. Next, magnesium-dependent phosphatidate phosphatase catalyzes the conversion of phosphatidic acid into diacylglycerol. Last, the enzyme diacylglycerol O-acyltransferase synthesizes triacylglycerol from diacylglycerol and a fatty acyl-CoA.

## Proteins
Glycerol-3-phosphate acyltransferase 1, mitochondrial (GPAM, Q9HCL2); Glycerol-3-phosphate dehydrogenase [NAD(+)], cytoplasmic (GPD1, P21695); 1-acyl-sn-glycerol-3-phosphate acyltransferase alpha (AGPAT1, Q99943); Diacylglycerol O-acyltransferase 1 (DGAT1, O75907); Phosphatidate phosphatase LPIN1 (LPIN1, Q14693)

## Metabolites
Arachidonyl-CoA; Clupanodonoyl-CoA; Coenzyme A; DG(22:1(13Z)/20:4(5Z,8Z,11Z,14Z)/0:0); Dihydroxyacetone phosphate; Erucoyl-CoA; Glycerol 3-phosphate; Hydrogen Ion; LPA(22:1(13Z)/0:0); NAD; NADH; PA(22:1(13Z)/20:4(5Z,8Z,11Z,14Z)); Phosphate; TG(22:1(13Z)/20:4(5Z,8Z,11Z,14Z)/22:5(7Z,10Z,13Z,16Z,19Z)); Water

## Reactions and transport
1. NADH + Dihydroxyacetone phosphate + Hydrogen Ion => NAD + Glycerol 3-phosphate; enzyme: Glycerol-3-phosphate dehydrogenase [NAD(+)], cytoplasmic (GPD1)
2. Glycerol 3-phosphate + Erucoyl-CoA => Coenzyme A + LPA(22:1(13Z)/0:0); enzyme: Glycerol-3-phosphate acyltransferase 1, mitochondrial (GPAM)
3. LPA(22:1(13Z)/0:0) + Arachidonyl-CoA => Coenzyme A + PA(22:1(13Z)/20:4(5Z,8Z,11Z,14Z)); enzyme: 1-acyl-sn-glycerol-3-phosphate acyltransferase alpha (AGPAT1)
4. Water + PA(22:1(13Z)/20:4(5Z,8Z,11Z,14Z)) => DG(22:1(13Z)/20:4(5Z,8Z,11Z,14Z)/0:0) + Phosphate; enzyme: Phosphatidate phosphatase LPIN1 (LPIN1)
5. DG(22:1(13Z)/20:4(5Z,8Z,11Z,14Z)/0:0) + Clupanodonoyl-CoA => Coenzyme A + TG(22:1(13Z)/20:4(5Z,8Z,11Z,14Z)/22:5(7Z,10Z,13Z,16Z,19Z)); enzyme: Diacylglycerol O-acyltransferase 1 (DGAT1)

## Linked pathways
Glycolysis via Dihydroxyacetone phosphate

## References
PMID 18238778, PMID 21873652, PMID 16214399, PMID 8944226, PMID 24549054, PMID 7772607, PMID 14702039, PMID 17974005